One subsystem of NP_bin_42_pep (JianfengLiu1/Biohydrogen_GEMs_iMeta), a genome-scale metabolic model of an organism or community that the file does not name: 3 reactions and 1 gene.
The model file names no subsystems; reactions are grouped by the subsystem or pathway that their identifiers have in BiGG, VMH, KEGG or MetaCyc, so a group may be only a fragment of its pathway.

reaction | equation | compartment | EC | gene rule | PMID
DACL | 4-aminobenzoate-glutamate + H2O + H+ <=> 4-Aminobenzoate + D-Glutamate | cytosol | - | - | -
Dihydropteroate synthase | 2 Amino 4 hydroxy 6 hydroxymethyl 7 8 dihydropteridine + 4-Aminobenzoate => Dihydropteroate + H2O | cytosol | - | NP_bin_42_GM000687 | -
Dihydroneopterin aldolase | Dihydroneopterin => 2 Amino 4 hydroxy 6 hydroxymethyl 7 8 dihydropteridine + Glycolaldehyde | cytosol | - | - | -

Subsystem: Folate biosynthesis